# Fatty acid metabolism - Geotrypetes seraphini (Gaboon caecilian) (part 2 of 2)
KEGG pathway gsh01212
Organism: Geotrypetes seraphini (Gaboon caecilian) (Eukaryotes > Animals > Amphibians > Gymnophiona)
Projected from a reference pathway through KEGG orthologs, so not all of it need apply to this organism.

beta-Oxidation (module M00087, complete in this genome)
25) Butanoyl-CoA <=> Crotonoyl-CoA. Butanoyl-CoA + FAD <=> FADH2 + Crotonoyl-CoA (R01175, EC 1.3.3.6, 1.3.8.1, 1.3.8.7). Catalysed by acyl-CoA oxidase: ACOX3; butyryl-CoA dehydrogenase: ACADS; acyl-CoA dehydrogenase: ACADM; short-chain 2-methylacyl-CoA dehydrogenase: ACADSB.
26) Crotonoyl-CoA <=> (S)-3-Hydroxybutanoyl-CoA. (S)-3-Hydroxybutanoyl-CoA <=> Crotonoyl-CoA + H2O (R03026, EC 4.2.1.17). Catalysed by enoyl-CoA hydratase: ECHS1; enoyl-CoA hydratase / 3-hydroxyacyl-CoA dehydrogenase / 3,2-trans-enoyl-CoA isomerase: EHHADH; enoyl-CoA hydratase / long-chain 3-hydroxyacyl-CoA dehydrogenase: HADHA.
27) (S)-3-Hydroxybutanoyl-CoA <=> Acetoacetyl-CoA. (S)-3-Hydroxybutanoyl-CoA + NAD+ <=> Acetoacetyl-CoA + NADH + H+ (R01975, EC 1.1.1.35). Catalysed by 3-hydroxyacyl-CoA dehydrogenase: HADH; enoyl-CoA hydratase / 3-hydroxyacyl-CoA dehydrogenase / 3,2-trans-enoyl-CoA isomerase: EHHADH.
28) Acetoacetyl-CoA <=> Acetyl-CoA. 2 Acetyl-CoA <=> CoA + Acetoacetyl-CoA (R00238, EC 2.3.1.16, 2.3.1.9). Catalysed by acetyl-CoA C-acetyltransferase: ACAT2, ACAT1, 117366295; acetyl-CoA acyltransferase 2: ACAA2; acetyl-CoA acyltransferase: HADHB; acetyl-CoA acyltransferase 1: ACAA1.

Fatty acid elongation in mitochondria (module M00085, complete in this genome)
1) Acyl-CoA + Acetyl-CoA => 3-Oxoacyl-CoA. Acyl-CoA + Acetyl-CoA <=> CoA + 3-Oxoacyl-CoA (R00391, EC 2.3.1.16). Catalysed by acetyl-CoA acyltransferase 2: ACAA2; acetyl-CoA acyltransferase: HADHB.
2) 3-Oxoacyl-CoA => (3S)-3-Hydroxyacyl-CoA. (3S)-3-Hydroxyacyl-CoA + NAD+ <=> 3-Oxoacyl-CoA + NADH + H+ (R01778, EC 1.1.1.211, 1.1.1.35). Catalysed by 3-hydroxyacyl-CoA dehydrogenase: HADH; enoyl-CoA hydratase / long-chain 3-hydroxyacyl-CoA dehydrogenase: HADHA.
3) (3S)-3-Hydroxyacyl-CoA => trans-2,3-Dehydroacyl-CoA. (3S)-3-Hydroxyacyl-CoA <=> trans-2,3-Dehydroacyl-CoA + H2O (R02685, EC 4.2.1.17). Catalysed by enoyl-CoA hydratase: ECHS1; enoyl-CoA hydratase / long-chain 3-hydroxyacyl-CoA dehydrogenase: HADHA.
4) trans-2,3-Dehydroacyl-CoA => Acyl-CoA. Acyl-CoA + NADP+ <=> trans-2,3-Dehydroacyl-CoA + NADPH + H+ (R07162, EC 1.3.1.38). Catalysed by mitochondrial enoyl-[acyl-carrier protein] reductase / trans-2-enoyl-CoA reductase: 117357258, MECR.
5) From the substrate of step 1: Butanoyl-CoA + Acetyl-CoA <=> 3-Oxohexanoyl-CoA. Reaction R01177 (ACAT2, ACAT1, 117366295, ACAA2, HADHB, ACAA1), as in step 24 of module M00087.
6) 3-Oxohexanoyl-CoA <=> (S)-Hydroxyhexanoyl-CoA. Reaction R04748 (HADH, EHHADH, HADHA), as in step 23 of module M00087.
7) (S)-Hydroxyhexanoyl-CoA <=> trans-Hex-2-enoyl-CoA. Reaction R04749 (ECHS1, EHHADH, HADHA), as in step 22 of module M00087.
8) trans-Hex-2-enoyl-CoA => Hexanoyl-CoA. trans-Hex-2-enoyl-CoA + NADPH + H+ <=> Hexanoyl-CoA + NADP+ (R06985, EC 1.3.1.38). Catalysed by mitochondrial enoyl-[acyl-carrier protein] reductase / trans-2-enoyl-CoA reductase: 117357258, MECR.
9) Hexanoyl-CoA + Acetyl-CoA <=> 3-Oxooctanoyl-CoA. Reaction R04747 (ACAA2, HADHB, ACAA1), as in step 20 of module M00087.
10) 3-Oxooctanoyl-CoA <=> (S)-3-Hydroxyoctanoyl-CoA. Reaction R04745 (HADH, EHHADH, HADHA), as in step 19 of module M00087.
11) (S)-3-Hydroxyoctanoyl-CoA <=> trans-Oct-2-enoyl-CoA. Reaction R04746 (ECHS1, EHHADH, HADHA), as in step 18 of module M00087.
12) trans-Oct-2-enoyl-CoA => Octanoyl-CoA. Octanoyl-CoA + NADP+ <=> trans-Oct-2-enoyl-CoA + NADPH + H+ (R03776, EC 1.3.1.38). Catalysed by mitochondrial enoyl-[acyl-carrier protein] reductase / trans-2-enoyl-CoA reductase: 117357258, MECR.
13) Octanoyl-CoA + Acetyl-CoA <=> 3-Oxodecanoyl-CoA. Reaction R03778 (ACAA2, HADHB, ACAA1), as in step 16 of module M00087.
14) 3-Oxodecanoyl-CoA <=> (S)-Hydroxydecanoyl-CoA. Reaction R04743 (HADH, EHHADH, HADHA), as in step 15 of module M00087.
15) (S)-Hydroxydecanoyl-CoA <=> trans-Dec-2-enoyl-CoA. Reaction R04744 (ECHS1, EHHADH, HADHA), as in step 14 of module M00087.
16) trans-Dec-2-enoyl-CoA => Decanoyl-CoA. Decanoyl-CoA + NADP+ <=> trans-Dec-2-enoyl-CoA + NADPH + H+ (R04753, EC 1.3.1.38). Catalysed by mitochondrial enoyl-[acyl-carrier protein] reductase / trans-2-enoyl-CoA reductase: 117357258, MECR.
17) Decanoyl-CoA + Acetyl-CoA <=> 3-Oxododecanoyl-CoA. Reaction R04742 (ACAA2, HADHB, ACAA1), as in step 12 of module M00087.
18) 3-Oxododecanoyl-CoA <=> (S)-3-Hydroxydodecanoyl-CoA. Reaction R04741 (HADH, EHHADH, HADHA), as in step 11 of module M00087.
19) (S)-3-Hydroxydodecanoyl-CoA <=> 2-trans-Dodecenoyl-CoA. Reaction R04170 (ECHS1, EHHADH, HADHA), as in step 10 of module M00087.
20) 2-trans-Dodecenoyl-CoA => Lauroyl-CoA. Lauroyl-CoA + NADP+ <=> 2-trans-Dodecenoyl-CoA + NADPH + H+ (R03856, EC 1.3.1.38). Catalysed by mitochondrial enoyl-[acyl-carrier protein] reductase / trans-2-enoyl-CoA reductase: 117357258, MECR.
21) Lauroyl-CoA + Acetyl-CoA <=> 3-Oxotetradecanoyl-CoA. Reaction R03858 (ACAA2, HADHB, ACAA1), as in step 8 of module M00087.
22) 3-Oxotetradecanoyl-CoA <=> (S)-3-Hydroxytetradecanoyl-CoA. Reaction R04739 (HADH, EHHADH, HADHA), as in step 7 of module M00087.
23) (S)-3-Hydroxytetradecanoyl-CoA <=> trans-Tetradec-2-enoyl-CoA. Reaction R04740 (ECHS1, EHHADH, HADHA), as in step 6 of module M00087.
24) trans-Tetradec-2-enoyl-CoA => Tetradecanoyl-CoA. Tetradecanoyl-CoA + NADP+ <=> trans-Tetradec-2-enoyl-CoA + NADPH + H+ (R03989, EC 1.3.1.38). Catalysed by mitochondrial enoyl-[acyl-carrier protein] reductase / trans-2-enoyl-CoA reductase: 117357258, MECR.
25) Tetradecanoyl-CoA + Acetyl-CoA <=> 3-Oxopalmitoyl-CoA. Reaction R03991 (ACAA2, HADHB, ACAA1), as in step 4 of module M00087.
26) 3-Oxopalmitoyl-CoA <=> (S)-3-Hydroxyhexadecanoyl-CoA. Reaction R04737 (HADH, EHHADH, HADHA), as in step 3 of module M00087.
27) (S)-3-Hydroxyhexadecanoyl-CoA <=> trans-Hexadec-2-enoyl-CoA. Reaction R04738 (ECHS1, EHHADH, HADHA), as in step 2 of module M00087.
28) trans-Hexadec-2-enoyl-CoA => Palmitoyl-CoA. Palmitoyl-CoA + NADP+ <=> trans-Hexadec-2-enoyl-CoA + NADPH + H+ (R01278, EC 1.3.1.38). Catalysed by mitochondrial enoyl-[acyl-carrier protein] reductase / trans-2-enoyl-CoA reductase: 117357258, MECR.

beta-Oxidation, peroxisome, VLCFA (module M00861, complete in this genome)
1) (6Z,9Z,12Z,15Z,18Z,21Z)-Tetracosahexaenoyl-CoA => (2E,6Z,9Z,12Z,15Z,18Z,21Z)-Tetracosaheptaenoyl-CoA. (6Z,9Z,12Z,15Z,18Z,21Z)-Tetracosahexaenoyl-CoA + Oxygen <=> (2E,6Z,9Z,12Z,15Z,18Z,21Z)-Tetracosaheptaenoyl-CoA + Hydrogen peroxide (R07934, EC 1.3.3.6). Catalysed by acyl-CoA oxidase: ACOX3.
2) (2E,6Z,9Z,12Z,15Z,18Z,21Z)-Tetracosaheptaenoyl-CoA => (3R,6Z,9Z,12Z,15Z,18Z,21Z)-3-Hydroxytetracosahexaenoyl-CoA. (3R,6Z,9Z,12Z,15Z,18Z,21Z)-3-Hydroxytetracosahexaenoyl-CoA <=> (2E,6Z,9Z,12Z,15Z,18Z,21Z)-Tetracosaheptaenoyl-CoA + H2O (R07935, EC 4.2.1.119). Catalysed by (3R)-3-hydroxyacyl-CoA dehydrogenase / 3a,7a,12a-trihydroxy-5b-cholest-24-enoyl-CoA hydratase / enoyl-CoA hydratase 2: HSD17B4 (117352550).
3) (3R,6Z,9Z,12Z,15Z,18Z,21Z)-3-Hydroxytetracosahexaenoyl-CoA => (6Z,9Z,12Z,15Z,18Z,21Z)-3-Oxotetracosahexaenoyl-CoA. (3R,6Z,9Z,12Z,15Z,18Z,21Z)-3-Hydroxytetracosahexaenoyl-CoA + NAD+ <=> (6Z,9Z,12Z,15Z,18Z,21Z)-3-Oxotetracosahexaenoyl-CoA + NADH + H+ (R07936, EC 1.1.1.-). Catalysed by (3R)-3-hydroxyacyl-CoA dehydrogenase / 3a,7a,12a-trihydroxy-5b-cholest-24-enoyl-CoA hydratase / enoyl-CoA hydratase 2: HSD17B4.
4) (6Z,9Z,12Z,15Z,18Z,21Z)-3-Oxotetracosahexaenoyl-CoA => (4Z,7Z,10Z,13Z,16Z,19Z)-Docosahexaenoyl-CoA. (4Z,7Z,10Z,13Z,16Z,19Z)-Docosahexaenoyl-CoA + Acetyl-CoA <=> CoA + (6Z,9Z,12Z,15Z,18Z,21Z)-3-Oxotetracosahexaenoyl-CoA (R07937, EC 2.3.1.16, 2.3.1.176). Catalysed by acetyl-CoA acyltransferase 1: ACAA1; sterol carrier protein 2: SCP2 (117346525).
5) New starting compound: (6Z,9Z,12Z,15Z,18Z)-Tetracosapentaenoyl-CoA => (2E,6Z,9Z,12Z,15Z,18Z)-Tetracosahexaenoyl-CoA. (6Z,9Z,12Z,15Z,18Z)-Tetracosapentaenoyl-CoA + Oxygen <=> (2E,6Z,9Z,12Z,15Z,18Z)-Tetracosahexaenoyl-CoA + Hydrogen peroxide (R07950, EC 1.3.3.6). Catalysed by acyl-CoA oxidase: ACOX3.
6) (2E,6Z,9Z,12Z,15Z,18Z)-Tetracosahexaenoyl-CoA => (3R,6Z,9Z,12Z,15Z,18Z)-3-Hydroxytetracosapentaenoyl-CoA. (3R,6Z,9Z,12Z,15Z,18Z)-3-Hydroxytetracosapentaenoyl-CoA <=> (2E,6Z,9Z,12Z,15Z,18Z)-Tetracosahexaenoyl-CoA + H2O (R07951, EC 4.2.1.119). Catalysed by (3R)-3-hydroxyacyl-CoA dehydrogenase / 3a,7a,12a-trihydroxy-5b-cholest-24-enoyl-CoA hydratase / enoyl-CoA hydratase 2: HSD17B4.
7) (3R,6Z,9Z,12Z,15Z,18Z)-3-Hydroxytetracosapentaenoyl-CoA => (6Z,9Z,12Z,15Z,18Z)-3-Oxotetracosapentaenoyl-CoA. (3R,6Z,9Z,12Z,15Z,18Z)-3-Hydroxytetracosapentaenoyl-CoA + NAD+ <=> (6Z,9Z,12Z,15Z,18Z)-3-Oxotetracosapentaenoyl-CoA + NADH + H+ (R07952, EC 1.1.1.-). Catalysed by (3R)-3-hydroxyacyl-CoA dehydrogenase / 3a,7a,12a-trihydroxy-5b-cholest-24-enoyl-CoA hydratase / enoyl-CoA hydratase 2: HSD17B4.
8) (6Z,9Z,12Z,15Z,18Z)-3-Oxotetracosapentaenoyl-CoA => (4Z,7Z,10Z,13Z,16Z)-Docosapentaenoyl-CoA. (4Z,7Z,10Z,13Z,16Z)-Docosapentaenoyl-CoA + Acetyl-CoA <=> CoA + (6Z,9Z,12Z,15Z,18Z)-3-Oxotetracosapentaenoyl-CoA (R07953, EC 2.3.1.16, 2.3.1.176). Catalysed by acetyl-CoA acyltransferase 1: ACAA1; sterol carrier protein 2: SCP2.

Fatty acid biosynthesis, initiation (module M00082, complete in this genome)
1) Acetyl-CoA => Malonyl-CoA. ATP + Acetyl-CoA + HCO3- <=> ADP + Orthophosphate + Malonyl-CoA (R00742, EC 6.4.1.2). Catalysed by acetyl-CoA carboxylase / biotin carboxylase 1: ACACA (117349007).
2) Malonyl-CoA => Malonyl-[acyl-carrier protein]. Malonyl-CoA + Acyl-carrier protein <=> CoA + Malonyl-[acyl-carrier protein] (R01626, EC 2.3.1.39, 2.3.1.85). Catalysed by [acyl-carrier-protein] S-malonyltransferase: MCAT (117364327); fatty acid synthase, animal type: FASN.
3) From the substrate of step 1: Acetyl-CoA => Acetyl-[acyl-carrier protein]. Acetyl-CoA + Acyl-carrier protein <=> CoA + Acetyl-[acyl-carrier protein] (R01624, EC 2.3.1.85). Catalysed by fatty acid synthase, animal type: FASN.
4) Acetyl-[acyl-carrier protein] + Malonyl-[acyl-carrier protein] => Acetoacetyl-[acp]. Reaction R04355 (FASN, OXSM), as in step 1 of module M00083.

Further reactions
- Hexadecanoic acid => Palmitoyl-CoA. ATP + Hexadecanoic acid + CoA <=> AMP + Palmitoyl-CoA + Diphosphate (R01280, EC 6.2.1.3). Catalysed by long-chain-fatty-acid---CoA ligase: ACSL6 (117351735), ACSL5 (117359478), ACSL1 (117359939), ACSL4 (117360893), ACSL3 (117366467); long-chain-fatty-acid---CoA ligase: ACSBG1 (117348484), 117356932, 117356937, 117356989, ACSBG2 (117365824), 117366698.
- Hexadecanoyl-[acp] => Hexadecanoic acid. Hexadecanoyl-[acp] + H2O <=> Acyl-carrier protein + Hexadecanoic acid (R01706, EC 2.3.1.85). Catalysed by fatty acid synthase, animal type: FASN.
- Hexadecanoyl-[acp] => 3-Oxostearoyl-[acp]. Hexadecanoyl-[acp] + Malonyl-[acyl-carrier protein] <=> 3-Oxostearoyl-[acp] + Acyl-carrier protein + CO2 (R07762, EC 2.3.1.179, 2.3.1.199). Catalysed by 3-oxoacyl-[acyl-carrier-protein] synthase II: OXSM; elongation of very long chain fatty acids protein 6: 117360050, ELOVL6 (117365269).
- Palmitoyl-CoA => Hexadecanoic acid. Palmitoyl-CoA + H2O <=> CoA + Hexadecanoic acid (R01274, EC 3.1.2.22). Catalysed by palmitoyl-protein thioesterase: PPT2 (117346512), PPT1 (117365345).
- Palmitoyl-CoA => 3-Oxostearoyl-CoA. Malonyl-CoA + Palmitoyl-CoA <=> 3-Oxostearoyl-CoA + CoA + CO2 (R07758, EC 2.3.1.199). Catalysed by elongation of very long chain fatty acids protein 6: 117360050, ELOVL6.
- 3-Oxostearoyl-CoA => 3-Hydroxyoctadecanoyl-CoA. 3-Oxostearoyl-CoA + NADPH + H+ <=> 3-Hydroxyoctadecanoyl-CoA + NADP+ (R07759, EC 1.1.1.330). Catalysed by 17beta-estradiol 17-dehydrogenase / very-long-chain 3-oxoacyl-CoA reductase: HSD17B12 (117352156).
- 3-Hydroxyoctadecanoyl-CoA => (2E)-Octadecenoyl-CoA. 3-Hydroxyoctadecanoyl-CoA <=> (2E)-Octadecenoyl-CoA + H2O (R07760, EC 4.2.1.134). Catalysed by very-long-chain (3R)-3-hydroxyacyl-CoA dehydratase: HACD3 (117348234), HACD1 (117354399), HACD2 (117360836), HACD4 (117362765).
- (2E)-Octadecenoyl-CoA => Stearoyl-CoA. (2E)-Octadecenoyl-CoA + NADPH + H+ <=> Stearoyl-CoA + NADP+ (R07761, EC 1.3.1.93). Catalysed by very-long-chain enoyl-CoA reductase: 117346630, TECR (117350238).
- Links Stearoyl-CoA and Oleoyl-CoA. Stearoyl-CoA + 2 Ferrocytochrome b5 + Oxygen + 2 H+ <=> Oleoyl-CoA + 2 Ferricytochrome b5 + 2 H2O (R02222, EC 1.14.19.1). Catalysed by stearoyl-CoA desaturase (Delta-9 desaturase): SCD (117359412), SCD5 (117368839).
- Linoleoyl-CoA => gamma-Linolenoyl-CoA. Linoleoyl-CoA + 2 Ferrocytochrome b5 + Oxygen + 2 H+ <=> gamma-Linolenoyl-CoA + 2 Ferricytochrome b5 + 2 H2O (R03814, EC 1.14.19.3). Catalysed by acyl-CoA 6-desaturase (Delta-6 desaturase): FADS2 (117352277).
- (9Z,12Z,15Z)-Octadecatrienoyl-CoA => (6Z,9Z,12Z,15Z)-Octadecatetraenoyl-CoA. (9Z,12Z,15Z)-Octadecatrienoyl-CoA + 2 Ferrocytochrome b5 + Oxygen + 2 H+ <=> (6Z,9Z,12Z,15Z)-Octadecatetraenoyl-CoA + 2 Ferricytochrome b5 + 2 H2O (R07933, EC 1.14.19.3). Catalysed by acyl-CoA 6-desaturase (Delta-6 desaturase): FADS2.
- Oleoyl-CoA => (6Z,9Z)-Octadecadienoyl-CoA. Oleoyl-CoA + 2 Ferrocytochrome b5 + Oxygen + 2 H+ <=> (6Z,9Z)-Octadecadienoyl-CoA + 2 Ferricytochrome b5 + 2 H2O (R12167, EC 1.14.19.3). Catalysed by acyl-CoA 6-desaturase (Delta-6 desaturase): FADS2.
- L-Palmitoylcarnitine => Palmitoyl-CoA. Palmitoyl-CoA + L-Carnitine <=> CoA + L-Palmitoylcarnitine (R01923, EC 2.3.1.21). Catalysed by carnitine O-palmitoyltransferase 1, liver isoform: CPT1A (117352161), CPT1C (117367799); carnitine O-palmitoyltransferase 2: CPT2 (117346959); carnitine O-palmitoyltransferase 1, muscle isoform: CPT1B (117366683).
- (9Z,12Z,15Z,18Z,21Z)-Tetracosapentaenoyl-CoA => (6Z,9Z,12Z,15Z,18Z,21Z)-Tetracosahexaenoyl-CoA. (9Z,12Z,15Z,18Z,21Z)-Tetracosapentaenoyl-CoA + 2 Ferrocytochrome b5 + Oxygen + 2 H+ <=> (6Z,9Z,12Z,15Z,18Z,21Z)-Tetracosahexaenoyl-CoA + 2 Ferricytochrome b5 + 2 H2O (R11110, EC 1.14.19.3). Catalysed by acyl-CoA 6-desaturase (Delta-6 desaturase): FADS2.
- (9Z,12Z,15Z,18Z)-Tetracosatetraenoyl-CoA => (6Z,9Z,12Z,15Z,18Z)-Tetracosapentaenoyl-CoA. (9Z,12Z,15Z,18Z)-Tetracosatetraenoyl-CoA + 2 Ferrocytochrome b5 + Oxygen + 2 H+ <=> (6Z,9Z,12Z,15Z,18Z)-Tetracosapentaenoyl-CoA + 2 Ferricytochrome b5 + 2 H2O (R11111, EC 1.14.19.3). Catalysed by acyl-CoA 6-desaturase (Delta-6 desaturase): FADS2.
- Icosenoyl-CoA => (8Z,11Z)-Icosadienoyl-CoA. Icosenoyl-CoA + 2 Ferrocytochrome b5 + Oxygen + 2 H+ <=> (8Z,11Z)-Icosadienoyl-CoA + 2 Ferricytochrome b5 + 2 H2O (R12168, EC 1.14.19.3). Catalysed by acyl-CoA 6-desaturase (Delta-6 desaturase): FADS2.
- (8Z,11Z)-Icosadienoyl-CoA => (5Z,8Z,11Z)-Icosatrienoyl-CoA. (8Z,11Z)-Icosadienoyl-CoA + 2 Ferrocytochrome b5 + Oxygen + 2 H+ <=> (5Z,8Z,11Z)-Icosatrienoyl-CoA + 2 Ferricytochrome b5 + 2 H2O (R12169, EC 1.14.19.44). Catalysed by acyl-CoA (8-3)-desaturase (Delta-5 desaturase): FADS1 (117352173).
- (11Z,14Z,17Z)-Icosatrienoyl-CoA => (8Z,11Z,14Z,17Z)-Icosatetraenoyl-CoA. (11Z,14Z,17Z)-Icosatrienoyl-CoA + 2 Ferrocytochrome b5 + Oxygen + 2 H+ <=> (8Z,11Z,14Z,17Z)-Icosatetraenoyl-CoA + 2 Ferricytochrome b5 + 2 H2O (R12170, EC 1.14.19.3). Catalysed by acyl-CoA 6-desaturase (Delta-6 desaturase): FADS2.
- (8Z,11Z,14Z,17Z)-Icosatetraenoyl-CoA => (5Z,8Z,11Z,14Z,17Z)-Icosapentaenoyl-CoA. (8Z,11Z,14Z,17Z)-Icosatetraenoyl-CoA + 2 Ferrocytochrome b5 + Oxygen + 2 H+ <=> (5Z,8Z,11Z,14Z,17Z)-Icosapentaenoyl-CoA + 2 Ferricytochrome b5 + 2 H2O (R11060, EC 1.14.19.44). Catalysed by acyl-CoA (8-3)-desaturase (Delta-5 desaturase): FADS1.
- (11Z,14Z)-Icosadienoyl-CoA => 8,11,14-Eicosatrienoyl-CoA. (11Z,14Z)-Icosadienoyl-CoA + 2 Ferrocytochrome b5 + Oxygen + 2 H+ <=> 8,11,14-Eicosatrienoyl-CoA + 2 Ferricytochrome b5 + 2 H2O (R12171, EC 1.14.19.3). Catalysed by acyl-CoA 6-desaturase (Delta-6 desaturase): FADS2.
- 8,11,14-Eicosatrienoyl-CoA => Arachidonyl-CoA. 8,11,14-Eicosatrienoyl-CoA + 2 Ferrocytochrome b5 + Oxygen + 2 H+ <=> Arachidonyl-CoA + 2 Ferricytochrome b5 + 2 H2O (R11059, EC 1.14.19.44). Catalysed by acyl-CoA (8-3)-desaturase (Delta-5 desaturase): FADS1.
- Malonate => Malonyl-CoA. ATP + Malonate + CoA <=> AMP + Diphosphate + Malonyl-CoA (R12300, EC 6.2.1.76, 6.2.1.-). Catalysed by malonyl-CoA/methylmalonyl-CoA synthetase: ACSF3 (117358682).

Other genes on the map
- ELOVL2 (117353468): elongation of very long chain fatty acids protein 2 isoform X1 [K10205; EC 2.3.1.199]
- ELOVL5 (117356868): elongation of very long chain fatty acids protein 5 isoform X1 [K10244; EC 2.3.1.199]
- ELOVL1 (117346396): elongation of very long chain fatty acids protein 1 [K10247; EC 2.3.1.199]
- ELOVL4 (117357761): elongation of very long chain fatty acids protein 4 isoform X1 [K10249; EC 2.3.1.199]
- ELOVL7 (117353957): elongation of very long chain fatty acids protein 7 [K10250; EC 2.3.1.199]
- HSD17B8 (117349511): estradiol 17-beta-dehydrogenase 8 isoform X1 [K13370; EC 1.1.1.62, 1.1.1.239]

Modules complete in this genome
- beta-Oxidation, acyl-CoA synthesis (M00086)
- Fatty acid elongation in endoplasmic reticulum (M00415)
- Fatty acid biosynthesis, initiation (M00082)
- Fatty acid biosynthesis, elongation (M00083)
- Fatty acid elongation in mitochondria (M00085)
- beta-Oxidation (M00087)
- beta-Oxidation, peroxisome, VLCFA (M00861)
- Fatty acid biosynthesis in mitochondria, animals (M00873)
